1496.3079.PATRIC.KEGGprot.bhi (csbl/cdifficile_diet_interactions): Citrate cycle (TCA cycle)
Organism: an organism or community that the file does not name
5 reactions and 5 genes.
The model file names no subsystems; reactions are grouped by the subsystem or pathway that their identifiers have in BiGG, VMH, KEGG or MetaCyc, so a group may be only a fragment of its pathway.
Identifiers like cdf:CD630_08330 are KEGG genes, often of other species, which seem to stand in for this genome's matching genes.

reaction | equation | compartment | EC | gene rule | PMID
rxn33231_c: Aconitate Hydratase | Citrate <=> H2O + cis-Aconitate | cytosol | 4.2.1.3, 4.2.1.4 | cdf:CD630_08330 | -
rxn34304_c: Aconitate Hydratase, Cytoplasmic, Putative / Citrate Hydro-Lyase/Aconitase, Putative | cis-Aconitate + H2O <=> Isocitrate | cytosol | 4.2.1.3 | cdf:CD630_08330 | -
rxn33856_c: Fumarate Hydratase | L-Malate <=> Fumarate + H2O | cytosol | 4.2.1.2 | cdf:CD630_10040 or cdf:CD630_10030 | -
rxn30643_c: Complex_II | Succinate + Q <=> QH2 + Fumarate | cytosol | 1.3.5.1 | abae:CL176_02520 | -
rxn28116_c: Pyruvic Carboxylase | ATP + Pyruvate + H2CO3 => ADP + Phosphate + Oxaloacetate + H+ | cytosol | 6.4.1.1 | cdf:CD630_00210 | -